Cell Envelope Biosynthesis in Escherichia coli (genome 562.63869)
Subsystem of BiGGr 562_63869, a genome-scale metabolic model of Escherichia coli (genome 562.63869). It holds 138 reactions and 52 genes.
The model file names no subsystems; reactions are grouped by the subsystem or pathway that their identifiers have in BiGG, VMH, KEGG or MetaCyc, so a group may be only a fragment of its pathway.

1. phosphoglucosamine mutase (PGAMT), EC 5.4.2.10
   alpha-D-glucosamine 1-phosphate(1-) <-> alpha-D-glucosamine 6-phosphate(1-)  (cytosol)
   Genes: HJCGBEEI_03448

2. glutamate racemase (GLUR), EC 5.1.1.3
   D-glutamate(1-) <-> L-glutamate(1-)  (cytosol)
   Genes: HJCGBEEI_04326

3. DTDP-4-amino-4,6-dideoxy-D-glucose transaminase (__Ecoli_panGEMs__TDPAGTA)
   dTDP-4-dehydro-6-deoxy-alpha-D-glucose(2-) + L-glutamate(1-) -> DTDP-4-amino-4,6-dideoxy-D-galactose + 2-oxoglutarate(2-)  (cytosol)
   Genes: HJCGBEEI_04123

4. DTDP-4-amino-4,6-dideoxy-D-glucose acetyltransferase (__Ecoli_panGEMs__TDPADGAT)
   DTDP-4-amino-4,6-dideoxy-D-galactose + acetyl-CoA(4-) -> DTDP-4-acetamido-4,6-dideoxy-D-galactose + coenzyme A(4-) + hydron  (cytosol)
   Genes: HJCGBEEI_04122

5. DTDP-N-4-acetamido-4,6-dideoxy-D-galactose transferase (__Ecoli_panGEMs__AADDGT)
   DTDP-4-acetamido-4,6-dideoxy-D-galactose + beta-D-ManNAcA-(1->4)-alpha-D-GlcNAc-1-diphospho-ditrans,polycis-undecaprenol(3-) -> dTDP(3-) + hydron + alpha-D-FucNAc4-(1->4)-beta-D-ManNAcA-(1->4)-D-GlcNAc-undecaprenyl diphosphate(3-)  (cytosol)
   Genes: HJCGBEEI_04125

6. UDP-N-acetylglucosamine diphosphorylase (UAGDP), EC 2.7.7.23
   N-acetyl-alpha-D-glucosamine 1-phosphate(2-) + hydron + UTP(4-) -> diphosphate(3-) + UDP-N-acetyl-alpha-D-glucosamine(2-)  (cytosol)
   Genes: HJCGBEEI_04064

7. UDP-N-acetylglucosamine 1-carboxyvinyltransferase (UAGCVT_1)
   phosphonatoenolpyruvate + UDP-N-acetyl-alpha-D-glucosamine(2-) -> phosphate + UDP-N-acetyl-3-O-(1-carboxylatovinyl)-alpha-D-glucosamine(3-)  (cytosol)
   Genes: HJCGBEEI_03461

8. UDP-N-acetylenolpyruvoylglucosamine reductase (UAPGR), EC 1.3.1.98
   hydron + NADPH(4-) + UDP-N-acetyl-3-O-(1-carboxylatovinyl)-alpha-D-glucosamine(3-) -> NADP(3-) + UDP-N-acetyl-alpha-D-muramate(3-)  (cytosol)
   Genes: HJCGBEEI_04328

9. 3-oxoacyl-[acyl-carrier-protein] reductase (n-C12:0) (__Ecoli_panGEMs__3OAR120)
   3-Oxododecanoyl-[acyl-carrier protein] + hydron + NADPH(4-) <-> (R)-3-Hydroxydodecanoyl-[acyl-carrier protein] + NADP(3-)  (cytosol)
   Genes: HJCGBEEI_01240

10. 3-hydroxyacyl-[acyl-carrier-protein] dehydratase (n-C12:0) (__Ecoli_panGEMs__3HAD120)
   (R)-3-Hydroxydodecanoyl-[acyl-carrier protein] -> Trans-Dodec-2-enoyl-[acyl-carrier protein] + H2O  (cytosol)
   Genes: HJCGBEEI_00209 or HJCGBEEI_01077

11. Enoyl-[acyl-carrier-protein] reductase (NADPH) (n-C12:0) (__Ecoli_panGEMs__EAR120y)
   Trans-Dodec-2-enoyl-[acyl-carrier protein] + hydron + NADPH(4-) -> Dodecanoyl-ACP (n-C12:0ACP) + NADP(3-)  (cytosol)
   Genes: HJCGBEEI_01442

12. 3-oxoacyl-[acyl-carrier-protein] synthase (n-C14:0) (__Ecoli_panGEMs__3OAS140)
   Dodecanoyl-ACP (n-C12:0ACP) + Malonyl-[acyl-carrier protein] + hydron -> 3-Oxotetradecanoyl-[acyl-carrier protein] + Acyl carrier protein + CO2  (cytosol)
   Genes: HJCGBEEI_02496 or HJCGBEEI_01242

13. 3-oxoacyl-[acyl-carrier-protein] reductase (n-C14:0) (__Ecoli_panGEMs__3OAR140)
   3-Oxotetradecanoyl-[acyl-carrier protein] + hydron + NADPH(4-) <-> (R)-3-Hydroxytetradecanoyl-[acyl-carrier protein] + NADP(3-)  (cytosol)
   Genes: HJCGBEEI_01240

14. 3-hydroxyacyl-[acyl-carrier-protein] dehydratase (n-C14:0) (__Ecoli_panGEMs__3HAD140)
   (R)-3-Hydroxytetradecanoyl-[acyl-carrier protein] -> Trans-Tetradec-2-enoyl-[acyl-carrier protein] + H2O  (cytosol)
   Genes: HJCGBEEI_01077 or HJCGBEEI_00209

15. Enoyl-[acyl-carrier-protein] reductase (NADH) (n-C14:0) (__Ecoli_panGEMs__EAR140x)
   Trans-Tetradec-2-enoyl-[acyl-carrier protein] + hydron + NADH(2-) -> Myristoyl-ACP (n-C14:0ACP) + NAD(1-)  (cytosol)
   Genes: HJCGBEEI_01442

16. 3-oxoacyl-[acyl-carrier-protein] synthase (n-C16:0) (__Ecoli_panGEMs__3OAS160)
   Malonyl-[acyl-carrier protein] + Myristoyl-ACP (n-C14:0ACP) + hydron -> 3-Oxohexadecanoyl-[acyl-carrier protein] + Acyl carrier protein + CO2  (cytosol)
   Genes: HJCGBEEI_02496 or HJCGBEEI_01242

17. 3-oxoacyl-[acyl-carrier-protein] reductase (n-C16:0) (__Ecoli_panGEMs__3OAR160)
   3-Oxohexadecanoyl-[acyl-carrier protein] + hydron + NADPH(4-) <-> R-3-hydroxypalmitoyl-[acyl-carrier protein] + NADP(3-)  (cytosol)
   Genes: HJCGBEEI_01240

18. 3-hydroxyacyl-[acyl-carrier-protein] dehydratase (n-C16:0) (__Ecoli_panGEMs__3HAD160)
   R-3-hydroxypalmitoyl-[acyl-carrier protein] -> Trans-Hexadec-2-enoyl-[acyl-carrier protein] + H2O  (cytosol)
   Genes: HJCGBEEI_01077 or HJCGBEEI_00209

19. Enoyl-[acyl-carrier-protein] reductase (NADPH) (n-C16:0) (__Ecoli_panGEMs__EAR160y)
   Trans-Hexadec-2-enoyl-[acyl-carrier protein] + hydron + NADPH(4-) -> Palmitoyl-ACP (n-C16:0ACP) + NADP(3-)  (cytosol)
   Genes: HJCGBEEI_01442

20. 3-oxoacyl-[acyl-carrier-protein] synthase (n-C18:0) (__Ecoli_panGEMs__3OAS180)
   Malonyl-[acyl-carrier protein] + Palmitoyl-ACP (n-C16:0ACP) + hydron -> 3-Oxooctadecanoyl-[acyl-carrier protein] + Acyl carrier protein + CO2  (cytosol)
   Genes: HJCGBEEI_01242 or HJCGBEEI_02496

21. 3-oxoacyl-[acyl-carrier-protein] reductase (n-C18:0) (__Ecoli_panGEMs__3OAR180)
   3-Oxooctadecanoyl-[acyl-carrier protein] + hydron + NADPH(4-) <-> (R)-3-Hydroxyoctadecanoyl-[acyl-carrier protein] + NADP(3-)  (cytosol)
   Genes: HJCGBEEI_01240

22. 3-hydroxyacyl-[acyl-carrier-protein] dehydratase (n-C18:0) (__Ecoli_panGEMs__3HAD180)
   (R)-3-Hydroxyoctadecanoyl-[acyl-carrier protein] -> Trans-octadec-2-enoyl-[acyl-carrier protein] + H2O  (cytosol)
   Genes: HJCGBEEI_01077 or HJCGBEEI_00209

23. Enoyl-[acyl-carrier-protein] reductase (NADH) (n-C18:0) (__Ecoli_panGEMs__EAR180x)
   Trans-octadec-2-enoyl-[acyl-carrier protein] + hydron + NADH(2-) -> Octadecanoyl-ACP (n-C18:0ACP) + NAD(1-)  (cytosol)
   Genes: HJCGBEEI_01442

24. UDPglucose 6-dehydrogenase (UDPGD), EC 1.1.1.22
   H2O + 2 NAD(1-) + UDP-alpha-D-glucose(2-) -> 3 hydron + 2 NADH(2-) + UDP-alpha-D-glucuronate(3-)  (cytosol)
   Genes: HJCGBEEI_05206

25. GDP-4-oxo-L-fucose reductase (GOFUCR), EC 1.1.1.271
   GDP-4-dehydro-6-deoxy-alpha-D-mannose(2-) + hydron + NADPH(4-) -> GDP-beta-L-fucose(2-) + NADP(3-)  (cytosol)
   Genes: HJCGBEEI_02209

26. 3-oxoacyl-[acyl-carrier-protein] reductase (n-C6:0) (__Ecoli_panGEMs__3OAR60)
   3-Oxohexanoyl-[acyl-carrier protein] + hydron + NADPH(4-) <-> (R)-3-Hydroxyhexanoyl-[acyl-carrier protein] + NADP(3-)  (cytosol)
   Genes: HJCGBEEI_01240

27. 3-hydroxyacyl-[acyl-carrier-protein] dehydratase (n-C6:0) (__Ecoli_panGEMs__3HAD60)
   (R)-3-Hydroxyhexanoyl-[acyl-carrier protein] -> Trans-Hex-2-enoyl-[acyl-carrier protein] + H2O  (cytosol)
   Genes: HJCGBEEI_01077 or HJCGBEEI_00209

28. Enoyl-[acyl-carrier-protein] reductase (NADPH) (n-C6:0) (__Ecoli_panGEMs__EAR60y)
   Trans-Hex-2-enoyl-[acyl-carrier protein] + hydron + NADPH(4-) -> Hexanoyl-ACP (n-C6:0ACP) + NADP(3-)  (cytosol)
   Genes: HJCGBEEI_01442

29. 3-oxoacyl-[acyl-carrier-protein] synthase (n-C8:0) (__Ecoli_panGEMs__3OAS80)
   Hexanoyl-ACP (n-C6:0ACP) + Malonyl-[acyl-carrier protein] + hydron -> 3-Oxooctanoyl-[acyl-carrier protein] + Acyl carrier protein + CO2  (cytosol)
   Genes: HJCGBEEI_02496 or HJCGBEEI_01242

30. 3-oxoacyl-[acyl-carrier-protein] reductase (n-C8:0) (__Ecoli_panGEMs__3OAR80)
   3-Oxooctanoyl-[acyl-carrier protein] + hydron + NADPH(4-) <-> (R)-3-Hydroxyoctanoyl-[acyl-carrier protein] + NADP(3-)  (cytosol)
   Genes: HJCGBEEI_01240

31. 3-hydroxyacyl-[acyl-carrier-protein] dehydratase (n-C8:0) (__Ecoli_panGEMs__3HAD80)
   (R)-3-Hydroxyoctanoyl-[acyl-carrier protein] -> Trans-Oct-2-enoyl-[acyl-carrier protein] + H2O  (cytosol)
   Genes: HJCGBEEI_01077 or HJCGBEEI_00209

32. Enoyl-[acyl-carrier-protein] reductase (NADPH) (n-C8:0) (__Ecoli_panGEMs__EAR80y)
   Trans-Oct-2-enoyl-[acyl-carrier protein] + hydron + NADPH(4-) -> Octanoyl-ACP (n-C8:0ACP) + NADP(3-)  (cytosol)
   Genes: HJCGBEEI_01442

33. 3-oxoacyl-[acyl-carrier-protein] synthase (n-C10:0) (__Ecoli_panGEMs__3OAS100)
   Malonyl-[acyl-carrier protein] + Octanoyl-ACP (n-C8:0ACP) + hydron -> 3-Oxodecanoyl-[acyl-carrier protein] + Acyl carrier protein + CO2  (cytosol)
   Genes: HJCGBEEI_02496 or HJCGBEEI_01242

34. 3-oxoacyl-[acyl-carrier-protein] reductase (n-C10:0) (__Ecoli_panGEMs__3OAR100)
   3-Oxodecanoyl-[acyl-carrier protein] + hydron + NADPH(4-) <-> (R)-3-Hydroxydecanoyl-[acyl-carrier protein] + NADP(3-)  (cytosol)
   Genes: HJCGBEEI_01240

35. 3-hydroxyacyl-[acyl-carrier-protein] dehydratase (n-C10:0) (__Ecoli_panGEMs__3HAD100)
   (R)-3-Hydroxydecanoyl-[acyl-carrier protein] -> Trans-Dec-2-enoyl-[acyl-carrier protein] + H2O  (cytosol)
   Genes: HJCGBEEI_01077 or HJCGBEEI_00209

36. Trans-2-decenoyl-ACP isomerase (__Ecoli_panGEMs__T2DECAI)
   Trans-Dec-2-enoyl-[acyl-carrier protein] <-> Cis-dec-3-enoyl-[acyl-carrier protein] (n-C10:1)  (cytosol)
   Genes: HJCGBEEI_01077

37. 3-oxoacyl-[acyl-carrier-protein] synthase (n-C12:1) (__Ecoli_panGEMs__3OAS121)
   Cis-dec-3-enoyl-[acyl-carrier protein] (n-C10:1) + Malonyl-[acyl-carrier protein] + hydron -> 3-oxo-cis-dodec-5-enoyl-[acyl-carrier protein] + Acyl carrier protein + CO2  (cytosol)
   Genes: HJCGBEEI_02496

38. 3-oxoacyl-[acyl-carrier-protein] reductase (n-C12:1) (__Ecoli_panGEMs__3OAR121)
   3-oxo-cis-dodec-5-enoyl-[acyl-carrier protein] + hydron + NADPH(4-) -> (R)-3-hydroxy-cis-dodec-5-enoyl-[acyl-carrier protein] + NADP(3-)  (cytosol)
   Genes: HJCGBEEI_01240

39. 3-hydroxyacyl-[acyl-carrier-protein] dehydratase (n-C12:1) (__Ecoli_panGEMs__3HAD121)
   (R)-3-hydroxy-cis-dodec-5-enoyl-[acyl-carrier protein] -> Trans-3-cis-5-dodecenoyl-[acyl-carrier protein] + H2O  (cytosol)
   Genes: HJCGBEEI_01077 or HJCGBEEI_00209

40. Enoyl-[acyl-carrier-protein] reductase (NADPH) (n-C12:1) (__Ecoli_panGEMs__EAR121y)
   Trans-3-cis-5-dodecenoyl-[acyl-carrier protein] + hydron + NADPH(4-) -> Cis-dodec-5-enoyl-[acyl-carrier protein] (n-C12:1) + NADP(3-)  (cytosol)
   Genes: HJCGBEEI_01442

41. 3-oxoacyl-[acyl-carrier-protein] synthase (n-C14:1) (__Ecoli_panGEMs__3OAS141)
   Cis-dodec-5-enoyl-[acyl-carrier protein] (n-C12:1) + Malonyl-[acyl-carrier protein] + hydron -> 3-oxo-cis-myristol-7-eoyl-[acyl-carrier protein] + Acyl carrier protein + CO2  (cytosol)
   Genes: HJCGBEEI_02496

42. 3-oxoacyl-[acyl-carrier-protein] reductase (n-C14:1) (__Ecoli_panGEMs__3OAR141)
   3-oxo-cis-myristol-7-eoyl-[acyl-carrier protein] + hydron + NADPH(4-) -> (R)-3-hydroxy-cis-myristol-7-eoyl-[acyl-carrier protein] + NADP(3-)  (cytosol)
   Genes: HJCGBEEI_01240

43. 3-hydroxyacyl-[acyl-carrier-protein] dehydratase (n-C14:1) (__Ecoli_panGEMs__3HAD141)
   (R)-3-hydroxy-cis-myristol-7-eoyl-[acyl-carrier protein] -> Trans-3-cis-7-myristoleoyl-[acyl-carrier protein] + H2O  (cytosol)
   Genes: HJCGBEEI_01077 or HJCGBEEI_00209

44. Enoyl-[acyl-carrier-protein] reductase (NADPH) (n-C14:1) (__Ecoli_panGEMs__EAR141y)
   Trans-3-cis-7-myristoleoyl-[acyl-carrier protein] + hydron + NADPH(4-) -> Cis-tetradec-7-enoyl-[acyl-carrier protein] (n-C14:1) + NADP(3-)  (cytosol)
   Genes: HJCGBEEI_01442

45. 3-oxoacyl-[acyl-carrier-protein] synthase (n-C16:1) (__Ecoli_panGEMs__3OAS161)
   Malonyl-[acyl-carrier protein] + Cis-tetradec-7-enoyl-[acyl-carrier protein] (n-C14:1) + hydron -> 3-oxo-cis-palm-9-eoyl-[acyl-carrier protein] + Acyl carrier protein + CO2  (cytosol)
   Genes: HJCGBEEI_02496

46. 3-oxoacyl-[acyl-carrier-protein] reductase (n-C16:1) (__Ecoli_panGEMs__3OAR161)
   3-oxo-cis-palm-9-eoyl-[acyl-carrier protein] + hydron + NADPH(4-) -> (R)-3-hydroxy-cis-palm-9-eoyl-[acyl-carrier protein] + NADP(3-)  (cytosol)
   Genes: HJCGBEEI_01240

47. 3-hydroxyacyl-[acyl-carrier-protein] dehydratase (n-C16:1) (__Ecoli_panGEMs__3HAD161)
   (R)-3-hydroxy-cis-palm-9-eoyl-[acyl-carrier protein] -> Trans-3-cis-9-palmitoleoyl-[acyl-carrier protein] + H2O  (cytosol)
   Genes: HJCGBEEI_01077 or HJCGBEEI_00209

48. Enoyl-[acyl-carrier-protein] reductase (NADH) (n-C16:1) (__Ecoli_panGEMs__EAR161x)
   Trans-3-cis-9-palmitoleoyl-[acyl-carrier protein] + hydron + NADH(2-) -> Cis-hexadec-9-enoyl-[acyl-carrier protein] (n-C16:1) + NAD(1-)  (cytosol)
   Genes: HJCGBEEI_01442

49. 3-oxoacyl-[acyl-carrier-protein] synthase (n-C18:1) (__Ecoli_panGEMs__3OAS181)
   Cis-hexadec-9-enoyl-[acyl-carrier protein] (n-C16:1) + Malonyl-[acyl-carrier protein] + hydron -> 3-oxo-cis-vacc-11-enoyl-[acyl-carrier protein] + Acyl carrier protein + CO2  (cytosol)
   Genes: HJCGBEEI_01242

50. 3-oxoacyl-[acyl-carrier-protein] reductase (n-C18:1) (__Ecoli_panGEMs__3OAR181)
   3-oxo-cis-vacc-11-enoyl-[acyl-carrier protein] + hydron + NADPH(4-) -> (R)-3-hydroxy-cis-vacc-11-enoyl-[acyl-carrier protein] + NADP(3-)  (cytosol)
   Genes: HJCGBEEI_01240

51. 3-hydroxyacyl-[acyl-carrier-protein] dehydratase (n-C18:1) (__Ecoli_panGEMs__3HAD181)
   (R)-3-hydroxy-cis-vacc-11-enoyl-[acyl-carrier protein] -> Trans-3-cis-11-vacceoyl-[acyl-carrier protein] + H2O  (cytosol)
   Genes: HJCGBEEI_01077 or HJCGBEEI_00209

52. Enoyl-[acyl-carrier-protein] reductase (NADH) (n-C18:1) (__Ecoli_panGEMs__EAR181x)
   Trans-3-cis-11-vacceoyl-[acyl-carrier protein] + hydron + NADH(2-) -> Cis-octadec-11-enoyl-[acyl-carrier protein] (n-C18:1) + NAD(1-)  (cytosol)
   Genes: HJCGBEEI_01442

53. UDP-N-acetyl-D-mannosamine oxidoreductase (UACMAMO), EC 1.1.1.336
   H2O + 2 NAD(1-) + UDP-N-acetyl-alpha-D-mannosamine(2-) -> 3 hydron + 2 NADH(2-) + UDP-N-acetyl-alpha-D-mannosaminouronate(3-)  (cytosol)
   Genes: HJCGBEEI_04119

54. glucose-1-phosphate thymidylyltransferase (G1PTT), EC 2.7.7.24
   dTTP(4-) + D-glucopyranose 1-phosphate(2-) + hydron -> dTDP-alpha-D-glucose(2-) + diphosphate(3-)  (cytosol)
   Genes: HJCGBEEI_04121

55. dTDPglucose 4,6-dehydratase (TDPGDH), EC 4.2.1.46
   dTDP-alpha-D-glucose(2-) -> dTDP-4-dehydro-6-deoxy-alpha-D-glucose(2-) + H2O  (cytosol)
   Genes: HJCGBEEI_05205

56. dTDP-4-dehydrorhamnose 3,5-epimerase (TDPDRE), EC 5.1.3.13
   dTDP-4-dehydro-6-deoxy-alpha-D-glucose(2-) -> dTDP-4-dehydro-beta-L-rhamnose(2-)  (cytosol)
   Genes: GAP

57. dTDP-4-dehydrorhamnose reductase (TDPDRR), EC 1.1.1.133
   dTDP-4-dehydro-beta-L-rhamnose(2-) + hydron + NADPH(4-) -> dTDP-6-deoxy-beta-L-mannose(2-) + NADP(3-)  (cytosol)
   Genes: GAP

58. 3-oxoacyl-[acyl-carrier-protein] reductase (n-C4:0) (__Ecoli_panGEMs__3OAR40)
   Acetoacetyl-ACP + hydron + NADPH(4-) <-> (3R)-3-Hydroxyacyl-[acyl-carrier protein] + NADP(3-)  (cytosol)
   Genes: HJCGBEEI_01240

59. 3-hydroxyacyl-[acyl-carrier-protein] dehydratase (n-C4:0) (__Ecoli_panGEMs__3HAD40)
   (3R)-3-Hydroxyacyl-[acyl-carrier protein] -> But-2-enoyl-[acyl-carrier protein] + H2O  (cytosol)
   Genes: HJCGBEEI_01077 or HJCGBEEI_00209

60. Enoyl-[acyl-carrier-protein] reductase (NADPH) (n-C4:0) (__Ecoli_panGEMs__EAR40y)
   But-2-enoyl-[acyl-carrier protein] + hydron + NADPH(4-) -> Butyryl-ACP (n-C4:0ACP) + NADP(3-)  (cytosol)
   Genes: HJCGBEEI_01442

61. 3-oxoacyl-[acyl-carrier-protein] synthase (n-C6:0) (__Ecoli_panGEMs__3OAS60)
   Butyryl-ACP (n-C4:0ACP) + Malonyl-[acyl-carrier protein] + hydron -> 3-Oxohexanoyl-[acyl-carrier protein] + Acyl carrier protein + CO2  (cytosol)
   Genes: HJCGBEEI_01242 or HJCGBEEI_02496

62. Acyl-[acyl-carrier-protein] synthetase (n-C14:0) (__Ecoli_panGEMs__AACPS1)
   Acyl carrier protein + ATP(4-) + tetradecanoate -> Myristoyl-ACP (n-C14:0ACP) + adenosine 5'-monophosphate(2-) + diphosphate(3-)  (cytosol)
   Genes: GAP

63. Fatty-acyl-ACP hydrolase (__Ecoli_panGEMs__FA140ACPHi)
   Myristoyl-ACP (n-C14:0ACP) + H2O -> Acyl carrier protein + hydron + tetradecanoate  (cytosol)
   Genes: HJCGBEEI_00451

64. Acyl-[acyl-carrier-protein] synthetase  (n-C14:1) (__Ecoli_panGEMs__AACPS2)
   Acyl carrier protein + ATP(4-) + myristoleate -> Cis-tetradec-7-enoyl-[acyl-carrier protein] (n-C14:1) + adenosine 5'-monophosphate(2-) + diphosphate(3-)  (cytosol)
   Genes: GAP

65. Fatty-acyl-ACP hydrolase (__Ecoli_panGEMs__FA141ACPHi)
   Cis-tetradec-7-enoyl-[acyl-carrier protein] (n-C14:1) + H2O -> Acyl carrier protein + hydron + myristoleate  (cytosol)
   Genes: HJCGBEEI_00451

66. Acyl-[acyl-carrier-protein] synthetase  (n-C16:0) (__Ecoli_panGEMs__AACPS3)
   Acyl carrier protein + ATP(4-) + hexadecanoate -> Palmitoyl-ACP (n-C16:0ACP) + adenosine 5'-monophosphate(2-) + diphosphate(3-)  (cytosol)
   Genes: GAP

67. Fatty-acyl-ACP hydrolase (__Ecoli_panGEMs__FA160ACPHi)
   Palmitoyl-ACP (n-C16:0ACP) + H2O -> Acyl carrier protein + hydron + hexadecanoate  (cytosol)
   Genes: HJCGBEEI_00451

68. Acyl-[acyl-carrier-protein] synthetase  (n-C16:1) (__Ecoli_panGEMs__AACPS4)
   Acyl carrier protein + ATP(4-) + palmitoleate -> Cis-hexadec-9-enoyl-[acyl-carrier protein] (n-C16:1) + adenosine 5'-monophosphate(2-) + diphosphate(3-)  (cytosol)
   Genes: GAP

69. Fatty-acyl-ACP hydrolase (__Ecoli_panGEMs__FA161ACPHi)
   Cis-hexadec-9-enoyl-[acyl-carrier protein] (n-C16:1) + H2O -> Acyl carrier protein + hydron + palmitoleate  (cytosol)
   Genes: HJCGBEEI_00451

70. Acyl-[acyl-carrier-protein] synthetase  (n-C18:1) (__Ecoli_panGEMs__AACPS5)
   Acyl carrier protein + ATP(4-) + oleate -> Cis-octadec-11-enoyl-[acyl-carrier protein] (n-C18:1) + adenosine 5'-monophosphate(2-) + diphosphate(3-)  (cytosol)
   Genes: GAP

71. Acyl-[acyl-carrier-protein] synthetase  (n-C10:0) (__Ecoli_panGEMs__AACPS8)
   Acyl carrier protein + ATP(4-) + decanoate -> Decanoyl-ACP (n-C10:0ACP) + adenosine 5'-monophosphate(2-) + diphosphate(3-)  (cytosol)
   Genes: GAP

72. 3-oxoacyl-[acyl-carrier-protein] synthase (n-C12:0) (__Ecoli_panGEMs__3OAS120)
   Decanoyl-ACP (n-C10:0ACP) + Malonyl-[acyl-carrier protein] + hydron -> 3-Oxododecanoyl-[acyl-carrier protein] + Acyl carrier protein + CO2  (cytosol)
   Genes: HJCGBEEI_01242 or HJCGBEEI_02496

73. Acyl-[acyl-carrier-protein] synthetase  (n-C8:0) (__Ecoli_panGEMs__AACPS9)
   Acyl carrier protein + ATP(4-) + octanoate -> Octanoyl-ACP (n-C8:0ACP) + adenosine 5'-monophosphate(2-) + diphosphate(3-)  (cytosol)
   Genes: GAP

74. Fatty-acyl-ACP hydrolase (__Ecoli_panGEMs__FA80ACPHi)
   Octanoyl-ACP (n-C8:0ACP) + H2O -> Acyl carrier protein + hydron + octanoate  (cytosol)
   Genes: HJCGBEEI_00451

75. Acyl-[acyl-carrier-protein] synthetase  (n-C18:0) (__Ecoli_panGEMs__AACPS6)
   Acyl carrier protein + ATP(4-) + octadecanoate -> Octadecanoyl-ACP (n-C18:0ACP) + adenosine 5'-monophosphate(2-) + diphosphate(3-)  (cytosol)
   Genes: GAP

76. Acyl-[acyl-carrier-protein] synthetase  (n-C12:0) (__Ecoli_panGEMs__AACPS7)
   Acyl carrier protein + ATP(4-) + dodecanoate -> Dodecanoyl-ACP (n-C12:0ACP) + adenosine 5'-monophosphate(2-) + diphosphate(3-)  (cytosol)
   Genes: GAP

77. Fatty-acyl-ACP hydrolase (__Ecoli_panGEMs__FA120ACPHi)
   Dodecanoyl-ACP (n-C12:0ACP) + H2O -> Acyl carrier protein + dodecanoate + hydron  (cytosol)
   Genes: HJCGBEEI_00451

78. UTP-glucose-1-phosphate uridylyltransferase (irreversible) (GALUi), EC 2.7.7.64, 2.7.7.9
   D-glucopyranose 1-phosphate(2-) + hydron + UTP(4-) -> diphosphate(3-) + UDP-alpha-D-glucose(2-)  (cytosol)
   Genes: HJCGBEEI_02199

79. undecaprenyl-phosphate glucose phosphotransferase (UDPGPT)
   ditrans,polycis-undecaprenyl phosphate(2-) + UDP-alpha-D-glucose(2-) <-> alpha-D-glucosyl ditrans,polycis-undecaprenyl diphosphate(2-) + uridine 5'-monophosphate(2-)  (cytosol)
   Genes: HJCGBEEI_02204

80. mannose-1-phosphate guanylyltransferase (GDP) (MAN1PT2), EC 2.7.7.22
   GDP(3-) + hydron + alpha-D-mannose 1-phosphate(2-) -> GDP-alpha-D-mannose(2-) + phosphate  (cytosol)
   Genes: HJCGBEEI_05209

81. GDP-D-mannose dehydratase (__Ecoli_panGEMs__GMAND)
   GDP-alpha-D-mannose(2-) -> Ecoli_panGEMs__gdpofuc_DUP1 + H2O  (cytosol)
   Genes: HJCGBEEI_02210

82. GDP-4-dehydro-6-deoxy-D-mannose epimerase (__Ecoli_panGEMs__GDMANE)
   Ecoli_panGEMs__gdpofuc_DUP1 -> GDP-4-dehydro-6-deoxy-alpha-D-mannose(2-)  (cytosol)
   Genes: HJCGBEEI_02209

83. GDP-mannose mannosyl hydrolase (GDPMNH)
   GDP-alpha-D-mannose(2-) + H2O -> GDP(3-) + hydron + D-mannopyranose  (cytosol)
   Genes: HJCGBEEI_02208

84. D-alanine-D-alanine ligase (reversible) (ALAALAr), EC 6.3.2.4
   2 D-alanine + ATP(4-) <-> ADP(3-) + D-alanyl-D-alanine zwitterion + hydron + phosphate  (cytosol)
   Genes: HJCGBEEI_00428 or HJCGBEEI_00116

85. UDP-N-acetylmuramoyl-L-alanyl-D-glutamyl-meso-2,6-diaminopimeloyl-D-alanyl-D-alanine synthetase (UGMDDS), EC 6.3.2.10
   D-alanyl-D-alanine zwitterion + ATP(4-) + UDP-N-acetyl-alpha-D-muramoyl-L-alanyl-D-gamma-glutamyl-meso-2,6-diaminoheptanedioate(4-) -> ADP(3-) + hydron + phosphate + UDP-N-acetylmuramoyl-L-alanyl-gamma-D-glutamyl-meso-2,6-diaminopimeloyl-D-alanyl-D-alaninate(4-)  (cytosol)
   Genes: HJCGBEEI_00110

86. Enoyl-[acyl-carrier-protein] reductase (NADH) (n-C14:1) (__Ecoli_panGEMs__EAR141x)
   Trans-3-cis-7-myristoleoyl-[acyl-carrier protein] + hydron + NADH(2-) -> Cis-tetradec-7-enoyl-[acyl-carrier protein] (n-C14:1) + NAD(1-)  (cytosol)
   Genes: HJCGBEEI_01442

87. Enoyl-[acyl-carrier-protein] reductase (NADPH) (n-C18:1) (__Ecoli_panGEMs__EAR181y)
   Trans-3-cis-11-vacceoyl-[acyl-carrier protein] + hydron + NADPH(4-) -> Cis-octadec-11-enoyl-[acyl-carrier protein] (n-C18:1) + NADP(3-)  (cytosol)
   Genes: HJCGBEEI_01442

88. Enoyl-[acyl-carrier-protein] reductase (NADPH) (n-C18:0) (__Ecoli_panGEMs__EAR180y)
   Trans-octadec-2-enoyl-[acyl-carrier protein] + hydron + NADPH(4-) -> Octadecanoyl-ACP (n-C18:0ACP) + NADP(3-)  (cytosol)
   Genes: HJCGBEEI_01442

89. Enoyl-[acyl-carrier-protein] reductase (NADPH) (n-C16:1) (__Ecoli_panGEMs__EAR161y)
   Trans-3-cis-9-palmitoleoyl-[acyl-carrier protein] + hydron + NADPH(4-) -> Cis-hexadec-9-enoyl-[acyl-carrier protein] (n-C16:1) + NADP(3-)  (cytosol)
   Genes: HJCGBEEI_01442

90. Enoyl-[acyl-carrier-protein] reductase (NADPH) (n-C10:0) (__Ecoli_panGEMs__EAR100y)
   Trans-Dec-2-enoyl-[acyl-carrier protein] + hydron + NADPH(4-) -> Decanoyl-ACP (n-C10:0ACP) + NADP(3-)  (cytosol)
   Genes: HJCGBEEI_01442

91. Fatty-acyl-ACP hydrolase (__Ecoli_panGEMs__FA100ACPHi)
   Decanoyl-ACP (n-C10:0ACP) + H2O -> Acyl carrier protein + decanoate + hydron  (cytosol)
   Genes: HJCGBEEI_00451

92. Enoyl-[acyl-carrier-protein] reductase (NADH) (n-C12:1) (__Ecoli_panGEMs__EAR121x)
   Trans-3-cis-5-dodecenoyl-[acyl-carrier protein] + hydron + NADH(2-) -> Cis-dodec-5-enoyl-[acyl-carrier protein] (n-C12:1) + NAD(1-)  (cytosol)
   Genes: HJCGBEEI_01442

93. Enoyl-[acyl-carrier-protein] reductase (NADH) (n-C10:0) (__Ecoli_panGEMs__EAR100x)
   Trans-Dec-2-enoyl-[acyl-carrier protein] + hydron + NADH(2-) -> Decanoyl-ACP (n-C10:0ACP) + NAD(1-)  (cytosol)
   Genes: HJCGBEEI_01442

94. Enoyl-[acyl-carrier-protein] reductase (NADH) (n-C12:0) (__Ecoli_panGEMs__EAR120x)
   Trans-Dodec-2-enoyl-[acyl-carrier protein] + hydron + NADH(2-) -> Dodecanoyl-ACP (n-C12:0ACP) + NAD(1-)  (cytosol)
   Genes: HJCGBEEI_01442

95. Enoyl-[acyl-carrier-protein] reductase (NADH) (n-C16:0) (__Ecoli_panGEMs__EAR160x)
   Trans-Hexadec-2-enoyl-[acyl-carrier protein] + hydron + NADH(2-) -> Palmitoyl-ACP (n-C16:0ACP) + NAD(1-)  (cytosol)
   Genes: HJCGBEEI_01442

96. Enoyl-[acyl-carrier-protein] reductase (NADPH) (n-C14:0) (__Ecoli_panGEMs__EAR140y)
   Trans-Tetradec-2-enoyl-[acyl-carrier protein] + hydron + NADPH(4-) -> Myristoyl-ACP (n-C14:0ACP) + NADP(3-)  (cytosol)
   Genes: HJCGBEEI_01442

97. Enoyl-[acyl-carrier-protein] reductase (NADH) (n-C4:0) (__Ecoli_panGEMs__EAR40x)
   But-2-enoyl-[acyl-carrier protein] + hydron + NADH(2-) -> Butyryl-ACP (n-C4:0ACP) + NAD(1-)  (cytosol)
   Genes: HJCGBEEI_01442

98. Enoyl-[acyl-carrier-protein] reductase (NADH) (n-C6:0) (__Ecoli_panGEMs__EAR60x)
   Trans-Hex-2-enoyl-[acyl-carrier protein] + hydron + NADH(2-) -> Hexanoyl-ACP (n-C6:0ACP) + NAD(1-)  (cytosol)
   Genes: HJCGBEEI_01442

99. Enoyl-[acyl-carrier-protein] reductase (NADH) (n-C8:0) (__Ecoli_panGEMs__EAR80x)
   Trans-Oct-2-enoyl-[acyl-carrier protein] + hydron + NADH(2-) -> Octanoyl-ACP (n-C8:0ACP) + NAD(1-)  (cytosol)
   Genes: HJCGBEEI_01442

100. phospho-N-acetylmuramoyl-pentapeptide-transferase (meso-2,6-diaminopimelate) (PAPPT3), EC 2.7.8.13
   ditrans,polycis-undecaprenyl phosphate(2-) + UDP-N-acetylmuramoyl-L-alanyl-gamma-D-glutamyl-meso-2,6-diaminopimeloyl-D-alanyl-D-alaninate(4-) -> undecaprenyldiphospho-N-acetylmuramoyl-L-alanyl-D-gamma-glutamyl-meso-2,6-diaminopimeloyl-D-alanyl-D-alanine(4-) + uridine 5'-monophosphate(2-)  (cytosol)
   Genes: HJCGBEEI_00111

101. UDP-N-acetylglucosamine-N-acetylmuramyl-(pentapeptide)pyrophosphoryl-undecaprenol N-acetylglucosamine transferase (UAGPT3), EC 2.4.1.227
   UDP-N-acetyl-alpha-D-glucosamine(2-) + undecaprenyldiphospho-N-acetylmuramoyl-L-alanyl-D-gamma-glutamyl-meso-2,6-diaminopimeloyl-D-alanyl-D-alanine(4-) -> hydron + undecaprenyldiphospho-N-acetyl-(N-acetylglucosaminyl)muramoyl-L-alanyl-D-gamma-glutamyl-meso-2,6-diaminopimeloyl-D-alanyl-D-alanine(4-) + UDP(3-)  (cytosol)
   Genes: HJCGBEEI_00114

102. Poly-?-1,6-N-acetyl-D-glucosamine synthase (__Ecoli_panGEMs__PUACGAMS)
   Poly-?-1,6-N-acetyl-D-glucosamine + UDP(3-) <-> UDP-N-acetyl-alpha-D-glucosamine(2-)  (cytosol)
   Genes: HJCGBEEI_01163 and HJCGBEEI_01164

103. UDP-N-acetylglucosamine 2-epimerase (UAG2E), EC 5.1.3.14
   UDP-N-acetyl-alpha-D-glucosamine(2-) <-> UDP-N-acetyl-alpha-D-mannosamine(2-)  (cytosol)
   Genes: HJCGBEEI_04118

104. UDP-N-acetylglucosamine:undecaprenylphosphate N-acetylglucosamine -1-phosphate transferase (ACGAMT)
   UDP-N-acetyl-alpha-D-glucosamine(2-) + ditrans,polycis-undecaprenyl phosphate(2-) -> uridine 5'-monophosphate(2-) + N-acetyl-alpha-D-glucosaminyl-1-diphospho-ditrans,polycis-undecaprenol(2-)  (cytosol)
   Genes: HJCGBEEI_04116

105. UDP-N-acetyl-D-mannosaminuronic acid transferase (ACMAMUT), EC 2.4.1.180
   UDP-N-acetyl-alpha-D-mannosaminouronate(3-) + N-acetyl-alpha-D-glucosaminyl-1-diphospho-ditrans,polycis-undecaprenol(2-) -> hydron + UDP(3-) + beta-D-ManNAcA-(1->4)-alpha-D-GlcNAc-1-diphospho-ditrans,polycis-undecaprenol(3-)  (cytosol)
   Genes: HJCGBEEI_04127

106. GDP-mannose phyrophosphatase (GDPMNP), EC 3.6.1.-, 3.6.1.21
   GDP-alpha-D-mannose(2-) + H2O -> guanosine 5'-monophosphate(2-) + 2 hydron + alpha-D-mannose 1-phosphate(2-)  (cytosol)
   Genes: HJCGBEEI_02642

107. UDP-N-acetylmuramoyl-L-alanine synthetase (UAMAS), EC 6.3.2.8
   L-alanine + ATP(4-) + UDP-N-acetyl-alpha-D-muramate(3-) -> ADP(3-) + hydron + phosphate + UDP-N-acetylmuramoyl-L-alaninate(3-)  (cytosol)
   Genes: HJCGBEEI_00115

108. UDP-N-acetylmuramoyl-L-alanyl-D-glutamate synthetase (UAMAGS), EC 6.3.2.9
   ATP(4-) + D-glutamate(1-) + UDP-N-acetylmuramoyl-L-alaninate(3-) -> ADP(3-) + hydron + phosphate + UDP-N-acetyl-alpha-D-muramoyl-L-alanyl-D-glutamate(4-)  (cytosol)
   Genes: HJCGBEEI_00112

109. UDP-N-acetylmuramoyl-L-alanyl-D-glutamyl-meso-2,6-diaminopimelate synthetase (UAAGDS), EC 6.3.2.13
   meso-2,6-diaminopimelic acid dizwitterion + ATP(4-) + UDP-N-acetyl-alpha-D-muramoyl-L-alanyl-D-glutamate(4-) -> ADP(3-) + hydron + phosphate + UDP-N-acetyl-alpha-D-muramoyl-L-alanyl-D-gamma-glutamyl-meso-2,6-diaminoheptanedioate(4-)  (cytosol)
   Genes: HJCGBEEI_00109

110. fatty-acid-CoA ligase (hexadecanoate transport via vectoral Co-A coupling) (FACOAL160t2pp)
   ATP(4-) [cytosol] + coenzyme A(4-) [cytosol] + hydron [periplasm] + hexadecanoate [periplasm] -> adenosine 5'-monophosphate(2-) [cytosol] + hydron [cytosol] + palmitoyl-CoA(4-) [cytosol] + diphosphate(3-) [cytosol]
   Genes: HJCGBEEI_01826 or HJCGBEEI_01925

111. fatty-acid-CoA thioesterase (hexadecanoate) (FACOAE160), EC 3.1.2.2, 3.1.2.22
   H2O + palmitoyl-CoA(4-) -> coenzyme A(4-) + hydron + hexadecanoate  (cytosol)
   Genes: HJCGBEEI_00502

112. fatty-acid-CoA ligase (octadecanoate transport via vectoral Co-A coupling) (FACOAL180t2pp)
   ATP(4-) [cytosol] + coenzyme A(4-) [cytosol] + hydron [periplasm] + octadecanoate [periplasm] -> adenosine 5'-monophosphate(2-) [cytosol] + hydron [cytosol] + diphosphate(3-) [cytosol] + stearoyl-CoA(4-) [cytosol]
   Genes: HJCGBEEI_01826 or HJCGBEEI_01925

113. fatty-acid-CoA thioesterase (octadecanoate) (FACOAE180), EC 3.1.2.2
   H2O + stearoyl-CoA(4-) -> coenzyme A(4-) + hydron + octadecanoate  (cytosol)
   Genes: HJCGBEEI_00502

114. fatty-acid-CoA ligase (octanoate transport via vectoral Co-A coupling) (FACOAL80t2pp)
   ATP(4-) [cytosol] + coenzyme A(4-) [cytosol] + hydron [periplasm] + octanoate [periplasm] -> adenosine 5'-monophosphate(2-) [cytosol] + hydron [cytosol] + octanoyl-CoA(4-) [cytosol] + diphosphate(3-) [cytosol]
   Genes: HJCGBEEI_01925 or HJCGBEEI_01826

115. fatty-acid-CoA thioesterase (octanoate) (FACOAE80)
   H2O + octanoyl-CoA(4-) -> coenzyme A(4-) + hydron + octanoate  (cytosol)
   Genes: HJCGBEEI_00502

116. fatty-acid-CoA ligase (hexanoate transport via vectoral Co-A coupling) (FACOAL60t2pp)
   ATP(4-) [cytosol] + coenzyme A(4-) [cytosol] + hydron [periplasm] + hexanoate [periplasm] -> adenosine 5'-monophosphate(2-) [cytosol] + hydron [cytosol] + hexanoyl-CoA(4-) [cytosol] + diphosphate(3-) [cytosol]
   Genes: HJCGBEEI_01925 or HJCGBEEI_01826

117. fatty-acid-CoA thioesterase (hexanoate) (FACOAE60)
   H2O + hexanoyl-CoA(4-) -> coenzyme A(4-) + hydron + hexanoate  (cytosol)
   Genes: HJCGBEEI_00502

118. fatty-acid-CoA ligase (decanoate transport via vectoral Co-A coupling) (FACOAL100t2pp)
   ATP(4-) [cytosol] + coenzyme A(4-) [cytosol] + decanoate [periplasm] + hydron [periplasm] -> adenosine 5'-monophosphate(2-) [cytosol] + decanoyl-CoA(4-) [cytosol] + hydron [cytosol] + diphosphate(3-) [cytosol]
   Genes: HJCGBEEI_01925 or HJCGBEEI_01826

119. fatty-acid-CoA thioesterase (decanoate) (FACOAE100), EC 3.1.2.2
   decanoyl-CoA(4-) + H2O -> coenzyme A(4-) + decanoate + hydron  (cytosol)
   Genes: HJCGBEEI_00502

120. fatty-acid-CoA ligase (dodecanoate transport via vectoral Co-A coupling) (FACOAL120t2pp)
   ATP(4-) [cytosol] + coenzyme A(4-) [cytosol] + dodecanoate [periplasm] + hydron [periplasm] -> adenosine 5'-monophosphate(2-) [cytosol] + lauroyl-CoA(4-) [cytosol] + hydron [cytosol] + diphosphate(3-) [cytosol]
   Genes: HJCGBEEI_01826 or HJCGBEEI_01925

121. fatty-acid-CoA thioesterase (dodecanoate) (FACOAE120), EC 3.1.2.2
   lauroyl-CoA(4-) + H2O -> coenzyme A(4-) + dodecanoate + hydron  (cytosol)
   Genes: HJCGBEEI_00502

122. fatty-acid-CoA ligase (tetradecanoate transport via vectoral Co-A coupling) (FACOAL140t2pp)
   ATP(4-) [cytosol] + coenzyme A(4-) [cytosol] + hydron [periplasm] + tetradecanoate [periplasm] -> adenosine 5'-monophosphate(2-) [cytosol] + hydron [cytosol] + diphosphate(3-) [cytosol] + myristoyl-CoA(4-) [cytosol]
   Genes: HJCGBEEI_01826 or HJCGBEEI_01925

123. fatty-acid-CoA thioesterase (tetradecanoate) (FACOAE140), EC 3.1.2.2
   H2O + myristoyl-CoA(4-) -> coenzyme A(4-) + hydron + tetradecanoate  (cytosol)
   Genes: HJCGBEEI_00502

124. fatty-acid-CoA ligase (octadecenoate transport via vectoral Co-A coupling) (FACOAL181t2pp)
   ATP(4-) [cytosol] + coenzyme A(4-) [cytosol] + hydron [periplasm] + oleate [periplasm] -> adenosine 5'-monophosphate(2-) [cytosol] + hydron [cytosol] + oleoyl-CoA(4-) [cytosol] + diphosphate(3-) [cytosol]
   Genes: HJCGBEEI_01925 or HJCGBEEI_01826

125. fatty-acid-CoA thioesterase (octadecenoate) (FACOAE181)
   H2O + oleoyl-CoA(4-) -> coenzyme A(4-) + hydron + oleate  (cytosol)
   Genes: HJCGBEEI_00502

126. fatty-acid-CoA ligase (tetradecenoate transport via vectoral Co-A coupling) (FACOAL141t2pp)
   ATP(4-) [cytosol] + coenzyme A(4-) [cytosol] + hydron [periplasm] + myristoleate [periplasm] -> adenosine 5'-monophosphate(2-) [cytosol] + hydron [cytosol] + diphosphate(3-) [cytosol] + (9Z)-myristoleoyl-CoA(4-) [cytosol]
   Genes: HJCGBEEI_01826 or HJCGBEEI_01925

127. fatty-acid-CoA thioesterase (tetradecenoate) (FACOAE141)
   H2O + (9Z)-myristoleoyl-CoA(4-) -> coenzyme A(4-) + hydron + myristoleate  (cytosol)
   Genes: HJCGBEEI_00502

128. fatty-acid-CoA ligase (hexadecenoate transport via vectoral Co-A coupling) (FACOAL161t2pp)
   ATP(4-) [cytosol] + coenzyme A(4-) [cytosol] + hydron [periplasm] + palmitoleate [periplasm] -> adenosine 5'-monophosphate(2-) [cytosol] + hydron [cytosol] + palmitoleoyl-CoA(4-) [cytosol] + diphosphate(3-) [cytosol]
   Genes: HJCGBEEI_01925 or HJCGBEEI_01826

129. fatty-acid-CoA thioesterase (hexadecenoate) (FACOAE161)
   H2O + palmitoleoyl-CoA(4-) -> coenzyme A(4-) + hydron + palmitoleate  (cytosol)
   Genes: HJCGBEEI_00502

130. glucosamine-1-phosphate N-acetyltransferase (G1PACT), EC 2.3.1.157, 2.3.1.4
   acetyl-CoA(4-) + alpha-D-glucosamine 1-phosphate(1-) -> N-acetyl-alpha-D-glucosamine 1-phosphate(2-) + coenzyme A(4-) + hydron  (cytosol)
   Genes: HJCGBEEI_04064

131. glutamine-fructose-6-phosphate transaminase (GF6PTA), EC 2.6.1.16
   beta-D-fructofuranose 6-phosphate(2-) + L-glutamine -> alpha-D-glucosamine 6-phosphate(1-) + L-glutamate(1-)  (cytosol)
   Genes: HJCGBEEI_04063

132. Ethanolamine ammonia-lyase (ETHAAL), EC 4.3.1.7
   ethanolaminium(1+) -> acetaldehyde + ammonium  (cytosol)
   Genes: HJCGBEEI_02619 and HJCGBEEI_02617

133. myo-inositol 1-phosphatase (MI1PP), EC 3.1.3.25
   H2O + 1D-myo-inositol 1-phosphate(2-) -> myo-inositol + phosphate  (cytosol)
   Genes: HJCGBEEI_02729

134. undecaprenyl-diphosphatase (UDCPDP)
   H2O + ditrans,polycis-undecaprenyl diphosphate(3-) -> hydron + phosphate + ditrans,polycis-undecaprenyl phosphate(2-)  (cytosol)
   Genes: HJCGBEEI_00940 or HJCGBEEI_01429 or HJCGBEEI_03314

135. undecaprenyl-diphosphatase (periplasm) (UDCPDPpp)
   H2O + ditrans,polycis-undecaprenyl diphosphate(3-) -> hydron + phosphate + ditrans,polycis-undecaprenyl phosphate(2-)  (periplasm)
   Genes: HJCGBEEI_01429 or HJCGBEEI_03314 or HJCGBEEI_00940

136. 5-keto-4-deoxyuronate isomerase (KDUI)
   5-dehydro-4-deoxy-D-glucuronate -> 3-deoxy-D-glycero-hexo-2,5-diulosonate  (cytosol)
   Genes: HJCGBEEI_03047

137. ?-D-xyloside xylohydrolase (__Ecoli_panGEMs__XYHDL)
   Isoprimeverose + H2O -> D-glucopyranose + D-xylopyranose  (cytosol)
   Genes: HJCGBEEI_03976

138. UDPgalactopyranose mutase (UDPGALM), EC 5.4.99.9
   UDP-alpha-D-galactose(2-) -> UDP-alpha-D-galactofuranose(2-)  (cytosol)
   Genes: GAP

Genes: HJCGBEEI_03448, HJCGBEEI_04064, HJCGBEEI_03461, HJCGBEEI_04326, HJCGBEEI_04118, HJCGBEEI_02209, HJCGBEEI_04121, HJCGBEEI_05205, HJCGBEEI_04328, HJCGBEEI_00111, HJCGBEEI_00114, HJCGBEEI_04122, HJCGBEEI_02199, HJCGBEEI_00109, HJCGBEEI_00115, HJCGBEEI_00112, HJCGBEEI_02210, HJCGBEEI_00110, HJCGBEEI_04063, HJCGBEEI_02619, HJCGBEEI_02617, HJCGBEEI_05209, HJCGBEEI_02729, HJCGBEEI_05206, HJCGBEEI_04123, HJCGBEEI_04119, HJCGBEEI_04127, HJCGBEEI_04116, HJCGBEEI_04125, HJCGBEEI_01826, HJCGBEEI_01925, HJCGBEEI_00940, HJCGBEEI_01429, HJCGBEEI_03314, HJCGBEEI_00502, HJCGBEEI_02208, HJCGBEEI_00428, HJCGBEEI_00116, HJCGBEEI_01077, HJCGBEEI_02496, HJCGBEEI_01442, HJCGBEEI_01240, HJCGBEEI_00209, HJCGBEEI_01242, HJCGBEEI_03047, HJCGBEEI_00451, HJCGBEEI_02642, HJCGBEEI_03976, HJCGBEEI_01163, HJCGBEEI_01164, HJCGBEEI_02204, GAP